SQUALENE AND CHOLESTEROL SYNTHESIS in an organism or community that the file does not name
Subsystem of AUG15_reduced_model_CF_ZeLa_P2_Bio146 (LewisLabUCSD/iCHO3K), a genome-scale metabolic model of an organism or community that the file does not name. It holds 6 reactions and 7 genes.

1. Desmosterol Reductase (DSREDUCr)
   H+ + NADPH + desmosterol; 3beta-cholesta-5,24-dien-3-ol => NADP+ + chsterol c  (endoplasmic reticulum)
   Genes: Dhcr24

2. Hydroxymethylglutaryl CoA reductase (ir) in cytosol (HMGCOARc)
   2 H+ + 2 NADPH + hydroxymethylglutaryl coa c27h39n7o20p3s <=> 2 NADP+ + CoA + (r)-mevalonate; 3,5-dihydroxy-3-methylvaleric acid  (cytosol)
   Genes: Hmgcr

3. mevalonate kinase (atp) cytosol (MEVK1c)
   atp c10h12n5o13p3 + (r)-mevalonate; 3,5-dihydroxy-3-methylvaleric acid => H+ + adp c10h12n5o10p2 + r 5 phosphomevalonate c6h10o7p  (cytosol)
   Genes: Mvk

4. phosphomevalonate kinase, cytosol (PMEVKc)
   atp c10h12n5o13p3 + r 5 phosphomevalonate c6h10o7p => adp c10h12n5o10p2 + r 5 diphosphomevalonate c6h10o10p2  (cytosol)
   Genes: Pmvk

5. diphosphomevalonate decarboxylase, cytosol (DPMVDc)
   atp c10h12n5o13p3 + r 5 diphosphomevalonate c6h10o10p2 => co2 + phosphate + adp c10h12n5o10p2 + isopentenyl diphosphate  (cytosol)
   Genes: Mvd

6. isopentenyl-diphosphate D-isomerase (IPDDI), EC 5.3.3.2
   isopentenyl diphosphate <=> dimethylallyl diphosphate  (cytosol)
   Genes: Idi2 or Idi1